Glycine, serine and threonine metabolism in Saccharomyces cerevisiae S288C
Subsystem of The Consensus Genome-Scale Metabolic Model of Yeast (hongzhonglu/digital_cell_course), a genome-scale metabolic model of Saccharomyces cerevisiae S288C. It holds 24 reactions and 20 genes.

1. aspartate kinase, EC 2.7.2.4
   ATP + L-aspartate → 4-phospho-L-aspartate + ADP  (cytoplasm)
   Genes: HOM3
   Evidence: PMID 9315655

2. aspartate-semialdehyde dehydrogenase, EC 1.2.1.11
   4-phospho-L-aspartate + H+ + NADPH → L-aspartate 4-semialdehyde + NADP(+) + phosphate  (cytoplasm)
   Genes: HOM2
   Evidence: PMID 2570346

3. homoserine dehydrogenase (NADH), EC 1.1.1.3
   H+ + L-aspartate 4-semialdehyde + NADH → L-homoserine + NAD  (cytoplasm)
   Genes: HOM6
   Evidence: PMID 8500624, 11341914

4. homoserine kinase, EC 2.7.1.39
   ATP + L-homoserine → ADP + H+ + O-phospho-L-homoserine  (cytoplasm)
   Genes: THR1
   Evidence: PMID 8973190

5. threonine synthase, EC 4.2.3.1
   H2O + O-phospho-L-homoserine → L-threonine + phosphate  (cytoplasm)
   Genes: THR4
   Evidence: PMID 8082795

6. L-threonine deaminase, EC 4.3.1.17, 4.3.1.19
   L-threonine → 2-oxobutanoate + ammonium  (cytoplasm)
   Genes: CHA1
   Evidence: PMID 1628804

7. homoserine dehydrogenase (NADP), EC 1.1.1.3
   H+ + L-aspartate 4-semialdehyde + NADPH → L-homoserine + NADP(+)  (cytoplasm)
   Genes: HOM6
   Evidence: PMID 8500624

8. L-allo-threonine dehydrogenase, EC 1.1.1.381
   L-allothreonine + NADP(+) ⇌ H+ + L-2-amino-3-oxobutanoate + NADPH  (cytoplasm)
   Genes: ORA1
   Evidence: PMID 12535615

9. glycine C-acetyltransferase
   CoA + L-2-amino-3-oxobutanoate → acetyl-CoA + L-glycine  (cytoplasm)
   Evidence: PMID 3086094

10. glycine hydroxymethyltransferase, EC 2.1.2.1
   L-serine + THF ⇌ 5,10-methylenetetrahydrofolate + H2O + L-glycine  (cytoplasm)
   Genes: SHM2
   Evidence: PMID 8852837
   Note: alternative MetaNetX ID MNXR124474 (PR #220)

11. L-2-amino-3-oxobutanoate decarboxylation (spontaneous)
   H+ + L-2-amino-3-oxobutanoate → aminoacetone + CO2  (cytoplasm)

12. Aminoacetone:oxygen oxidoreductase(deaminating)(flavin-containing)
   aminoacetone + H2O + oxygen → ammonium + hydrogen peroxide + methylglyoxal  (cytoplasm)
   Evidence: PMID 3086094

13. L-serine dehydrogenase, EC 1.1.1.381
   L-serine + NADP(+) → H+ + L-alpha-formylglycine + NADPH  (cytoplasm)
   Genes: ORA1
   Evidence: PMID 12535615

14. glycine hydroxymethyltransferase, EC 2.1.2.1
   L-serine + THF ⇌ 5,10-methylenetetrahydrofolate + H2O + L-glycine  (mitochondrion)
   Genes: SHM1
   Evidence: PMID 22672422, 8852837
   Note: alternative MetaNetX ID MNXR124474 (PR #220)

15. glycine cleavage system, EC 1.4.4.2, 1.8.1.4, 2.1.2.10
   L-glycine + NAD + THF → 5,10-methylenetetrahydrofolate + ammonium + CO2 + NADH  (mitochondrion)
   Genes: GCV3 and GCV1 and LPD1 and GCV2

16. glycine-cleavage complex (lipoamide), EC 1.2.4.2, 1.4.4.2, 1.8.1.4, 2.1.2.10, 2.3.1.61
   dihydrolipoamide + NAD → H+ + lipoamide + NADH  (mitochondrion)
   Genes: (GCV3 and GCV1 and LPD1 and GCV2) or (KGD2 and LPD1 and KGD1)

17. phosphoglycerate dehydrogenase, EC 1.1.1.399, 1.1.1.95
   3-phosphonato-D-glycerate(3-) + NAD → 3-phospho-hydroxypyruvate + H+ + NADH  (cytoplasm)
   Genes: SER3 or SER33
   Evidence: PMID 12525494

18. phosphoserine transaminase, EC 2.6.1.52
   3-phospho-hydroxypyruvate + L-glutamate → 2-oxoglutarate + 3-phospho-serine  (cytoplasm)
   Genes: SER1
   Evidence: PMID 8017107

19. phosphoglycerate dehydrogenase, EC 1.1.1.95
   NAD + 2-hydroxyglutarate ⇌ 2-oxoglutarate + H+ + NADH  (cytoplasm)
   Genes: SER33 or SER3
   Note: metabolites observed in metabolomics data (PR #156)

20. phosphoserine phosphatase (L-serine), EC 3.1.3.3
   3-phospho-serine + H2O → L-serine + phosphate  (cytoplasm)
   Genes: SER2
   Evidence: PMID 1326413

21. cystathionine beta-synthase, EC 4.2.1.22
   L-homocysteine + L-serine → H2O + L-cystathionine  (cytoplasm)
   Genes: CYS4
   Evidence: PMID 10766767

22. L-serine deaminase, EC 4.3.1.17, 4.3.1.19
   L-serine → ammonium + pyruvate  (cytoplasm)
   Genes: CHA1
   Evidence: PMID 2194168

23. acid phosphatase / phosphotransferase, EC 3.1.3.-
   H2O + O-phospho-L-threonine → L-threonine + phosphate  (cytoplasm)
   Note: added after the Biolog update (PR #149); rhea:30579;O-phospho-L-threonine_P Source

24. D-O-Phosphoserine phosphohydrolase, EC 3.1.3.3
   H2O + O-phosphonatooxy-D-serine(2-) ⇌ phosphate + D-Serine  (cytoplasm)
   Note: added after the Biolog update (PR #149); rhea:24873;O-phosphonatooxy-D-serine(2-)_P Source